Phosphatidylcholine Biosynthesis PC(22:5(4Z,7Z,10Z,13Z,16Z)/20:1(11Z)) (PW168379)

Organism: Rattus norvegicus
Category: Metabolic
Propagated by homology from PW015795

Reactions among these elements:
1. Ethanolamine + Adenosine triphosphate => O-Phosphoethanolamine + Adenosine diphosphate + Hydrogen Ion; enzyme: Choline/ethanolamine kinase (Chka)
2. Cytidine triphosphate + O-Phosphoethanolamine => Pyrophosphate + CDP-ethanolamine; enzyme: Ethanolamine-phosphate cytidylyltransferase (Pcyt2)
3. CDP-ethanolamine + DG(22:5(4Z,7Z,10Z,13Z,16Z)/20:1(11Z)/0:0) => Cytidine monophosphate + PE(22:5(4Z,7Z,10Z,13Z,16Z)/20:1(11Z)); enzyme: Choline/ethanolaminephosphotransferase
4. S-Adenosylmethionine + PE(22:5(4Z,7Z,10Z,13Z,16Z)/20:1(11Z)) => S-Adenosylhomocysteine + PE-NMe(22:5(4Z,7Z,10Z,13Z,16Z)/20:1(11Z)); enzyme: Phosphatidylethanolamine N-methyltransferase
5. PE-NMe(22:5(4Z,7Z,10Z,13Z,16Z)/20:1(11Z)) + S-Adenosylmethionine => PE-NMe2(22:5(4Z,7Z,10Z,13Z,16Z)/20:1(11Z)) + S-Adenosylhomocysteine; enzyme: Phosphatidylethanolamine N-methyltransferase
6. S-Adenosylmethionine + PE-NMe2(22:5(4Z,7Z,10Z,13Z,16Z)/20:1(11Z)) => S-Adenosylhomocysteine + PC(22:5(4Z,7Z,10Z,13Z,16Z)/20:1(11Z)); enzyme: Phosphatidylethanolamine N-methyltransferase
7. Choline + Adenosine triphosphate => Phosphorylcholine + Adenosine diphosphate; enzyme: Choline/ethanolamine kinase (Chka)
8. Phosphorylcholine + Cytidine triphosphate + Hydrogen Ion => CDP-Choline + Pyrophosphate; enzyme: Choline-phosphate cytidylyltransferase (Pcyt1a)
9. CDP-Choline + DG(22:5(4Z,7Z,10Z,13Z,16Z)/20:1(11Z)/0:0) => Cytidine monophosphate + Hydrogen Ion + PC(22:5(4Z,7Z,10Z,13Z,16Z)/20:1(11Z)); enzyme: Choline/ethanolaminephosphotransferase
10. Phosphorylcholine => CDP-Choline; enzyme: Choline-phosphate cytidylyltransferase A (Pcyt2)
11. PS(22:5(4Z,7Z,10Z,13Z,16Z)/20:1(11Z)) => PE(22:5(4Z,7Z,10Z,13Z,16Z)/20:1(11Z)) + Carbon dioxide; enzyme: Phosphatidylserine decarboxylase

Proteins:
Ethanolamine-phosphate cytidylyltransferase (Pcyt2, Q6AZ30); Ethanolamine-phosphate cytidylyltransferase (Pcyt2, O88637); Phosphatidylethanolamine N-methyltransferase (Pemt, Q08388); Phosphatidylethanolamine N-methyltransferase (Pemt, Q5BK89); Choline-phosphate cytidylyltransferase; Choline/ethanolamine kinase; Choline/EthanolaminePhosphoTransferase

Genes in the diagram:
Pcyt1b, Etnk2, Selenoi, Pisd

Metabolites:
Adenosine diphosphate; Adenosine triphosphate; Carbon dioxide; CDP-Choline; CDP-ethanolamine; Choline; Cytidine monophosphate; Cytidine triphosphate; DG(22:5(4Z,7Z,10Z,13Z,16Z)/20:1(11Z)/0:0); Ethanolamine; Hydrogen Ion; O-Phosphoethanolamine; PC(22:5(4Z,7Z,10Z,13Z,16Z)/20:1(11Z)); PE(22:5(4Z,7Z,10Z,13Z,16Z)/20:1(11Z)); PE-NMe(22:5(4Z,7Z,10Z,13Z,16Z)/20:1(11Z)); PE-NMe2(22:5(4Z,7Z,10Z,13Z,16Z)/20:1(11Z)); Phosphorylcholine; PS(22:5(4Z,7Z,10Z,13Z,16Z)/20:1(11Z)); Pyrophosphate; S-Adenosylhomocysteine; S-Adenosylmethionine

Summary:
Phosphatidylcholines (PC) are a class of phospholipids that incorporate a phosphocholine headgroup into a diacylglycerol backbone. They are the most abundant phospholipid in eukaryotic cell membranes and has both structural and signalling roles. In eukaryotes, there exist two phosphatidylcholine biosynthesis pathways: the Kennedy pathway and the methylation pathway. The Kennedy pathway begins with the direct phosphorylation of free choline into phosphocholine followed by conversion into CDP-choline and subsequently phosphatidylcholine. It is the major synthesis route in animals. The methylation pathway involves the 3 successive methylations of phosphatidylethanolamine to form phosphatidylcholine. The first reaction of the Kennedy pathway involves the cytosol-localized enzyme choline/ethanolamine kinase catalyzing the conversion of choline into phosphocholine. Second, choline-phosphate cytidylyltransferase, localized to the endoplasmic reticulum membrane, catalyzes the conversion of phosphocholine to CDP-choline. Last, choline/ethanolaminephosphotransferase catalyzes phosphatidylcholine biosynthesis from CDP-choline. It requires either magnesium or manganese ions as cofactors. A parallel Kennedy pathway forms phosphatidylethanolamine from ethanolamine - the only difference being a different enzyme, ethanolamine-phosphate cytidylyltransferase, catalyzing the second step. Phosphatidylethanolamine is also synthesized from phosphatidylserine in the mitochondrial membrane by phosphatidylserine decarboxylase. Phosphatidylethanolamine funnels into the methylation pathway in which phosphatidylethanolamine N-methyltransferase (PEMT) then catalyzes three sequential N-methylation steps to convert phosphatidylethanolamine to phosphatidylcholine. PEMT uses S-adenosyl-L-methionine as a methyl donor.